A KEGG organism pathway
Organism: Brucella suis ZW043 (Prokaryotes > Bacteria > Alphaproteobacteria > Brucella)
Derived from the reference map by orthology, which does not show that the pathway is active here.

Genes
* IY71_09000: RNA pyrophosphohydrolase [K08311; EC 3.6.1.-]
* IY71_04550: ribonuclease [K08300; EC 3.1.26.12]
* IY71_12520: ribonuclease [K08300; EC 3.1.26.12]
* eno (IY71_05630): enolase [K01689; EC 4.2.1.11]
* IY71_10930: polynucleotide phosphorylase/polyadenylase [K00962; EC 2.7.7.8]
* IY71_05220: RNA helicase [K11927; EC 5.6.2.7]
* IY71_00570: ribonuclease R [K12573; EC 3.1.13.1]
* IY71_14100: ribonuclease R [K12573; EC 3.1.13.1]
* IY71_10420: transcription termination factor Rho [K03628]
* IY71_04095: beta-lactamase [K12574; EC 3.1.-.-]
* dnaK (IY71_10730): molecular chaperone DnaK [K04043]
* groEL (IY71_12050): molecular chaperone GroEL [K04077; EC 5.6.1.7]
* groEL (IY71_10070): molecular chaperone GroEL [K04077; EC 5.6.1.7]
* IY71_05530: RNA-binding protein Hfq [K03666]
* IY71_03765: polyphosphate kinase [K00937; EC 2.7.4.1]
* IY71_01595: UDP-galactose-lipid carrier transferase [K22468; EC 2.7.4.34]
* IY71_07620: poly(A) polymerase [K00970; EC 2.7.7.19]

The pathway described above: RNA degradation - Brucella suis ZW043
KEGG pathway bsw03018
Class: Genetic Information Processing > Folding, sorting and degradation

The correct processing, quality control and turnover of cellular RNA molecules are critical to many aspects in the expression of genetic information. In eukaryotes, two major pathways of mRNA decay exist and both pathways are initiated by poly(A) shortening of the mRNA. In the 5' to 3' pathway, this is followed by decapping which then permits the 5' to 3' exonucleolytic degradation of transcripts. In the 3' to 5' pathway, the exosome, a large multisubunit complex, plays a key role. The exosome exists in archaeal cells, too. In bacteria, endoribonuclease E, a key enzyme involved in RNA decay and processing, organizes a protein complex called degradosome. RNase E or R interacts with the phosphate-dependent exoribonuclease polynucleotide phosphorylase, DEAD-box helicases, and additional factors in the RNA-degrading complex.
